One subsystem of Pantoea.dispersa_28_model (LanCong07/maize), a genome-scale metabolic model of Pantoea dispersa: 4 reactions.
The model file names no subsystems; reactions are grouped by the subsystem or pathway that their identifiers have in BiGG, VMH, KEGG or MetaCyc, so a group may be only a fragment of its pathway.

Boundary reactions, extracellular space, both ways: 2-Oxoglutarate; Succinate; Thiamin.

Boundary reactions, cytosol, leaves the system: Phosphate.

Subsystem: Transport of unknown mechanism